GTP Degradation and Molybdenum Cofactor Biosynthesis (SMP0452353)

Organism: Odoribacter splanchnicus DSM 20712
Category: Metabolite Pathway / Metabolic
Propagated by homology from SMP0001902

Summary
GTP, produced in the nucleotide de novo biosyntheis pathway, interacts with a water molecule through a GTP cyclohydrolase resulting in a formate, hydrogen ion and a 7,8-dihydroneopterin 3'-triphosphate. The latter compound interacts with a water molecule through a dihydroneopterin triphosphate pyrophosphohydrolase resulting in the release of a pyrophosphate, a hydrogen ion and a 7,8-dihydroneopterin 3'-phosphate. The latter compound interacts with water spontaneously resulting in the release of a phosphate and a 7,8 dihydroneopterin. The latter compound interacts with a dihydroneopterin aldolase resulting in the release of a glycolaldehyde and a 6-hydroxymethyl-7,8-dihydropterin. This compound then is then diphosphorylated by reacting with a ATP driven 6-hydroxymethyl-7,8-dihydropterin pyrophosphokinase resulting in the release of a hydrogen ion, an AMP and 6-hydroxymethyl-7,8-dihydropterin diphosphate. GTP interacts with a cyclic pyranopterin monophosphate synthase resulting in the release of a diphosphate and a cyclic pyranopterin phosphate. The latter compound interacts with a thiocarboxylated small subunit of molybdopterin synthase (a protein) and a water molecule through a molybdopterin synthase resulting in the release of 4 hydrogen ions, 2 small subunits of molybdopterin synthase and a molybdopterin. The molybdopterin interacts with an ATP and a hydrogen ion through a molybdopterin adenylyltransferase resulting in the release of a diphosphate and a molybdopterin adenine dinucleotide. The latter compound is then metabolized by a hydrogen ion and a molybdate through a molybdopterin molybdenumtransferase resulting in the release of an AMP, a water molecule and a molybdopterin cofactor. The molybdopterin cofactor can procede to the guanylyl molybdenum cofactor biosynthesis pathway or it can be metabolized into a cytidylyl molybdenum cofactor by interacting with a CTP and a hydrogen ion through a molybdenym cofactor cytidylyltransferase resulting in the release of a pyrophosphate and a cytidyllyl molybdenum cofactor